Transport reactions in Homo sapiens (part 6 of 19)
Subsystem of blankName (QuantitativeBiology/ai-hackathon-humangem), a genome-scale metabolic model of Homo sapiens. It holds 4157 reactions and 563 genes.

- citrulline [cytosol] + Na+ [extracellular] + tryptophan [extracellular] => citrulline [extracellular] + Na+ [cytosol] + tryptophan [cytosol]. MAR05856, encoded by SLC7A6. PMID 14770309, 14770310.
- citrulline [extracellular] + phenylalanine [cytosol] => citrulline [cytosol] + phenylalanine [extracellular]. MAR05977, encoded by SLC7A9 and SLC7A6 and SLC3A1. PMID 14770309, 14770310.
- citrulline [cytosol] + Na+ [extracellular] + phenylalanine [extracellular] => citrulline [extracellular] + Na+ [cytosol] + phenylalanine [cytosol]. MAR05861, encoded by SLC7A6. PMID 14770309, 14770310.
- citrulline [extracellular] + tyrosine [cytosol] => citrulline [cytosol] + tyrosine [extracellular]. MAR05978, encoded by SLC7A9 and SLC7A6 and SLC3A1. PMID 14770309, 14770310.
- citrulline [cytosol] + Na+ [extracellular] + tyrosine [extracellular] => citrulline [extracellular] + Na+ [cytosol] + tyrosine [cytosol]. MAR05866, encoded by SLC7A6. PMID 14770309, 14770310.
- citrulline [extracellular] + cysteine [cytosol] => citrulline [cytosol] + cysteine [extracellular]. MAR05979, encoded by SLC7A9 and SLC7A6 and SLC3A1. PMID 14770309, 14770310.
- citrulline [cytosol] + cysteine [extracellular] + Na+ [extracellular] => citrulline [extracellular] + cysteine [cytosol] + Na+ [cytosol]. MAR05871, encoded by SLC7A6. PMID 14770309, 14770310.
- citrulline [extracellular] + leucine [cytosol] => citrulline [cytosol] + leucine [extracellular]. MAR05980, encoded by SLC7A9 and SLC7A6 and SLC3A1. PMID 14770309, 14770310.
- citrulline [cytosol] + leucine [extracellular] + Na+ [extracellular] => citrulline [extracellular] + leucine [cytosol] + Na+ [cytosol]. MAR05876, encoded by SLC7A6. PMID 14770309, 14770310.
- citrulline [extracellular] + proline [cytosol] => citrulline [cytosol] + proline [extracellular]. MAR05981, encoded by SLC7A9 and SLC7A6 and SLC3A1. PMID 14770309, 14770310.
- citrulline [cytosol] + Na+ [extracellular] + proline [extracellular] => citrulline [extracellular] + Na+ [cytosol] + proline [cytosol]. MAR05881, encoded by SLC7A6. PMID 14770309, 14770310.
- citrulline [extracellular] + valine [cytosol] => citrulline [cytosol] + valine [extracellular]. MAR05983, encoded by SLC7A9 and SLC7A6 and SLC3A1. PMID 14770309, 14770310.
- citrulline [cytosol] + Na+ [extracellular] + valine [extracellular] => citrulline [extracellular] + Na+ [cytosol] + valine [cytosol]. MAR05891, encoded by SLC7A6. PMID 14770309, 14770310.
- citrulline [extracellular] + threonine [cytosol] => citrulline [cytosol] + threonine [extracellular]. MAR05984, encoded by SLC7A9 and SLC7A6 and SLC3A1. PMID 14770309, 14770310.
- citrulline [cytosol] + Na+ [extracellular] + threonine [extracellular] => citrulline [extracellular] + Na+ [cytosol] + threonine [cytosol]. MAR05896, encoded by SLC7A6. PMID 14770309, 14770310.
- citrulline [extracellular] + homoserine [cytosol] => citrulline [cytosol] + homoserine [extracellular]. MAR05985, encoded by SLC7A9 and SLC7A6 and SLC3A1. PMID 14770309, 14770310.
- citrulline [cytosol] + homoserine [extracellular] + Na+ [extracellular] => citrulline [extracellular] + homoserine [cytosol] + Na+ [cytosol]. MAR05901, encoded by SLC7A6. PMID 14770309, 14770310.
- citrulline [extracellular] + isoleucine [cytosol] => citrulline [cytosol] + isoleucine [extracellular]. MAR05986, encoded by SLC7A9 and SLC7A6 and SLC3A1. PMID 14770309, 14770310.
- citrulline [cytosol] + isoleucine [extracellular] + Na+ [extracellular] => citrulline [extracellular] + isoleucine [cytosol] + Na+ [cytosol]. MAR05906, encoded by SLC7A6. PMID 14770309, 14770310.
- citrulline [cytosol] + ornithine [extracellular] <=> citrulline [extracellular] + ornithine [cytosol]. Amino Acid-Polyamine-Organocation (Apc) Tcdb:2.A.3.8.15, encoded by SLC7A9. PMID 14770309, 14770310.
- lysine [cytosol] + ornithine [extracellular] <=> lysine [extracellular] + ornithine [cytosol]. MAR05579, encoded by SLC7A6 or SLC7A5. PMID 14770309, 14770310.
- lysine [extracellular] => lysine [cytosol]. MAR05071, encoded by SLC7A2 or SLC38A4 or SLC7A1 or SLC7A3. PMID 17466261, 7718542, 10049700, 10072483, 10391915, 10574970, 11004451, 11311135, 11389679, 11557028, 11564694, 11742812, 11827462, 12117417, 12824232, 14574404, 14770310, 7690540, 9751058, 9759917, 12883891, 16288981, 1904693, 4424190, 6432599, 9868191, 15465786, 16082501.
- histidine [cytosol] + lysine [extracellular] <=> histidine [extracellular] + lysine [cytosol]. MAR05580, encoded by SLC7A6 or SLC7A5. PMID 14770309, 14770310.
- histidine [cytosol] <=> histidine [extracellular]. MAR05070, encoded by (SLC7A8 and SLC3A2) or SLC7A2 or SLC7A5 or SLC36A1 or SLC7A1 or SLC43A1 or SLC7A7 or SLC7A3 or SLC43A2. PMID 14770310, 11004451, 15465786, 16082501, 17466261, 7718542, 10049700, 10072483, 10391915, 10574970, 11311135, 11389679, 11557028, 11564694, 11742812, 11827462, 12117417, 12824232, 14574404, 7690540, 9751058, 9759917, 12883891, 16288981, 1904693, 4424190, 6432599, 9868191.
- histidine [extracellular] + Na+ [extracellular] => histidine [cytosol] + Na+ [cytosol]. MAR05333, encoded by SLC38A2 or SLC38A4. PMID 10823827, 12845534.
- histidine [cytosol] + ornithine [extracellular] <=> histidine [extracellular] + ornithine [cytosol]. MAR05585, encoded by SLC7A6 or SLC7A5. PMID 14770309, 14770310.
- H+ [cytosol] + histidine [extracellular] + 2 Na+ [extracellular] => H+ [extracellular] + histidine [cytosol] + 2 Na+ [cytosol]. MAR05335, encoded by SLC38A3.
- glycine [extracellular] + histidine [cytosol] + Na+ [extracellular] => glycine [cytosol] + histidine [extracellular] + Na+ [cytosol]. MAR05830, encoded by SLC7A6. PMID 14770309, 14770310.
- glycine [cytosol] + serine [extracellular] <=> glycine [extracellular] + serine [cytosol]. MAR05460, encoded by SLC7A5 or SLC7A10 or SLC3A2. PMID 14770309, 14770310.
- glycine [extracellular] + Na+ [extracellular] => glycine [cytosol] + Na+ [cytosol]. MAR05320, encoded by SLC38A1 or SLC38A2 or SLC38A4 or SLC6A19. PMID 12845534, 10823827, 11452978, 15632147.
- glycine [cytosol] + tryptophan [extracellular] <=> glycine [extracellular] + tryptophan [cytosol]. MAR05462, encoded by SLC7A5. PMID 14770309, 14770310.
- glycine [cytosol] + phenylalanine [extracellular] <=> glycine [extracellular] + phenylalanine [cytosol]. MAR05463, encoded by SLC7A5. PMID 14770309, 14770310.
- glycine [cytosol] + tyrosine [extracellular] <=> glycine [extracellular] + tyrosine [cytosol]. MAR05464, encoded by SLC7A5. PMID 14770309, 14770310.
- glycine [cytosol] + leucine [extracellular] <=> glycine [extracellular] + leucine [cytosol]. MAR05466, encoded by SLC7A5. PMID 14770309, 14770310.
- glycine [cytosol] + proline [extracellular] <=> glycine [extracellular] + proline [cytosol]. MAR05467, encoded by SLC7A5. PMID 14770309, 14770310.
- glycine [cytosol] + valine [extracellular] <=> glycine [extracellular] + valine [cytosol]. MAR05469, encoded by SLC7A5. PMID 14770309, 14770310.
- glycine [cytosol] + threonine [extracellular] <=> glycine [extracellular] + threonine [cytosol]. MAR05470, encoded by SLC7A5 or SLC7A10 or SLC3A2. PMID 14770309, 14770310.
- glycine [cytosol] + homoserine [extracellular] <=> glycine [extracellular] + homoserine [cytosol]. MAR05471, encoded by SLC7A5. PMID 14770309, 14770310.
- glycine [cytosol] + isoleucine [extracellular] <=> glycine [extracellular] + isoleucine [cytosol]. MAR05472, encoded by SLC7A5. PMID 14770309, 14770310.
- glutamine [cytosol] + glycine [extracellular] + Na+ [extracellular] => glutamine [extracellular] + glycine [cytosol] + Na+ [cytosol]. MAR05588, encoded by SLC7A6 or SLC7A5. PMID 14770309, 14770310.
- glutamine [cytosol] + leucine [extracellular] <=> glutamine [extracellular] + leucine [cytosol]. MAR05493, encoded by SLC7A5. PMID 14770309, 14770310.
- glutamine [cytosol] + proline [extracellular] <=> glutamine [extracellular] + proline [cytosol]. MAR05494, encoded by SLC7A5. PMID 14770309, 14770310.
- glutamine [cytosol] + valine [extracellular] <=> glutamine [extracellular] + valine [cytosol]. MAR05496, encoded by SLC7A5. PMID 14770309, 14770310.
- glutamine [cytosol] + threonine [extracellular] <=> glutamine [extracellular] + threonine [cytosol]. MAR05497, encoded by SLC7A5 or SLC7A10 or SLC3A2. PMID 14770309, 14770310.
- glutamine [cytosol] + homoserine [extracellular] <=> glutamine [extracellular] + homoserine [cytosol]. MAR05498, encoded by SLC7A5. PMID 14770309, 14770310.
- glutamine [cytosol] + isoleucine [extracellular] <=> glutamine [extracellular] + isoleucine [cytosol]. MAR05499, encoded by SLC7A5. PMID 14770309, 14770310.
- glutamine [extracellular] + glycine [cytosol] + Na+ [extracellular] => glutamine [cytosol] + glycine [extracellular] + Na+ [cytosol]. MAR05617, encoded by SLC7A6 or SLC7A5. PMID 14770309, 14770310.
- glutamine [cytosol] + Na+ [extracellular] + serine [extracellular] => glutamine [extracellular] + Na+ [cytosol] + serine [cytosol]. MAR05634, encoded by SLC7A6 or SLC1A5. PMID 14770309, 14770310.
- glutamine [extracellular] + Na+ [extracellular] + serine [cytosol] => glutamine [cytosol] + Na+ [cytosol] + serine [extracellular]. MAR05619, encoded by SLC7A6 or SLC1A5. PMID 14770309, 14770310.
- glutamine [cytosol] + methionine [extracellular] + Na+ [extracellular] => glutamine [extracellular] + methionine [cytosol] + Na+ [cytosol]. MAR05649, encoded by SLC7A6 or SLC7A5. PMID 14770309, 14770310.
- glutamine [extracellular] + methionine [cytosol] + Na+ [extracellular] => glutamine [cytosol] + methionine [extracellular] + Na+ [cytosol]. MAR05620, encoded by SLC7A6 or SLC7A5. PMID 14770309, 14770310.
- glutamine [cytosol] + Na+ [extracellular] + tryptophan [extracellular] => glutamine [extracellular] + Na+ [cytosol] + tryptophan [cytosol]. MAR05664, encoded by SLC7A6 or SLC7A5. PMID 14770309, 14770310.
- glutamine [extracellular] + Na+ [extracellular] + tryptophan [cytosol] => glutamine [cytosol] + Na+ [cytosol] + tryptophan [extracellular]. MAR05621, encoded by SLC7A6 or SLC7A5. PMID 14770309, 14770310.
- glutamine [cytosol] + Na+ [extracellular] + phenylalanine [extracellular] => glutamine [extracellular] + Na+ [cytosol] + phenylalanine [cytosol]. MAR05679, encoded by SLC7A6. PMID 14770309, 14770310.
- glutamine [extracellular] + Na+ [extracellular] + phenylalanine [cytosol] => glutamine [cytosol] + Na+ [cytosol] + phenylalanine [extracellular]. MAR05622, encoded by SLC7A6 or SLC7A5. PMID 14770309, 14770310.
- glutamine [cytosol] + Na+ [extracellular] + tyrosine [extracellular] => glutamine [extracellular] + Na+ [cytosol] + tyrosine [cytosol]. MAR05694, encoded by SLC7A6. PMID 14770309, 14770310.
- glutamine [extracellular] + Na+ [extracellular] + tyrosine [cytosol] => glutamine [cytosol] + Na+ [cytosol] + tyrosine [extracellular]. MAR05623, encoded by SLC7A6 or SLC7A5. PMID 14770309, 14770310.
- cysteine [extracellular] + glutamine [cytosol] + Na+ [extracellular] => cysteine [cytosol] + glutamine [extracellular] + Na+ [cytosol]. MAR05709, encoded by SLC7A6 or SLC1A5 or SLC1A4. PMID 14770309, 14770310.
- cysteine [cytosol] + valine [extracellular] <=> cysteine [extracellular] + valine [cytosol]. MAR05553, encoded by SLC7A5. PMID 14770309, 14770310.
- cysteine [cytosol] + threonine [extracellular] <=> cysteine [extracellular] + threonine [cytosol]. MAR05554, encoded by SLC7A5. PMID 14770309, 14770310.
- cysteine [cytosol] + homoserine [extracellular] <=> cysteine [extracellular] + homoserine [cytosol]. MAR05555, encoded by SLC7A5. PMID 14770309, 14770310.
- cysteine [cytosol] + isoleucine [extracellular] <=> cysteine [extracellular] + isoleucine [cytosol]. MAR05556, encoded by SLC7A5. PMID 14770309, 14770310.
- cysteine [extracellular] + glycine [cytosol] + Na+ [extracellular] => cysteine [cytosol] + glycine [extracellular] + Na+ [cytosol]. MAR05707, encoded by SLC7A6. PMID 14770309, 14770310.
- cysteine [cytosol] + glycine [extracellular] + Na+ [extracellular] => cysteine [extracellular] + glycine [cytosol] + Na+ [cytosol]. MAR05594, encoded by SLC7A6 or SLC7A5. PMID 14770309, 14770310.
- cysteine [extracellular] + Na+ [extracellular] + serine [cytosol] => cysteine [cytosol] + Na+ [cytosol] + serine [extracellular]. MAR05710, encoded by SLC7A6 or SLC1A5 or SLC1A4. PMID 14770309, 14770310.
- cysteine [cytosol] + glutamine [extracellular] + Na+ [extracellular] => cysteine [extracellular] + glutamine [cytosol] + Na+ [cytosol]. MAR05624, encoded by SLC7A6 or SLC1A5. PMID 14770309, 14770310.
- cysteine [extracellular] + methionine [cytosol] + Na+ [extracellular] => cysteine [cytosol] + methionine [extracellular] + Na+ [cytosol]. MAR05711, encoded by SLC7A6. PMID 14770309, 14770310.
- cysteine [cytosol] + Na+ [extracellular] + serine [extracellular] => cysteine [extracellular] + Na+ [cytosol] + serine [cytosol]. MAR05639, encoded by SLC7A6 or SLC1A5 or SLC1A4. PMID 14770309, 14770310.
- cysteine [extracellular] + Na+ [extracellular] + tryptophan [cytosol] => cysteine [cytosol] + Na+ [cytosol] + tryptophan [extracellular]. MAR05712, encoded by SLC7A6. PMID 14770309, 14770310.
- cysteine [cytosol] + methionine [extracellular] + Na+ [extracellular] => cysteine [extracellular] + methionine [cytosol] + Na+ [cytosol]. MAR05654, encoded by SLC7A6 or SLC7A5. PMID 14770309, 14770310.
- cysteine [extracellular] + Na+ [extracellular] + phenylalanine [cytosol] => cysteine [cytosol] + Na+ [cytosol] + phenylalanine [extracellular]. MAR05713, encoded by SLC7A6. PMID 14770309, 14770310.
- cysteine [cytosol] + Na+ [extracellular] + tryptophan [extracellular] => cysteine [extracellular] + Na+ [cytosol] + tryptophan [cytosol]. MAR05669, encoded by SLC7A6 or SLC7A5. PMID 14770309, 14770310.
- cysteine [extracellular] + Na+ [extracellular] + tyrosine [cytosol] => cysteine [cytosol] + Na+ [cytosol] + tyrosine [extracellular]. MAR05714, encoded by SLC7A6. PMID 14770309, 14770310.
- cysteine [cytosol] + Na+ [extracellular] + phenylalanine [extracellular] => cysteine [extracellular] + Na+ [cytosol] + phenylalanine [cytosol]. MAR05684, encoded by SLC7A6. PMID 14770309, 14770310.
- cysteine [extracellular] + leucine [cytosol] + Na+ [extracellular] => cysteine [cytosol] + leucine [extracellular] + Na+ [cytosol]. MAR05715, encoded by SLC7A6. PMID 14770309, 14770310.
- cysteine [cytosol] + Na+ [extracellular] + tyrosine [extracellular] => cysteine [extracellular] + Na+ [cytosol] + tyrosine [cytosol]. MAR05699, encoded by SLC7A6. PMID 14770309, 14770310.
- cysteine [extracellular] + Na+ [extracellular] + proline [cytosol] => cysteine [cytosol] + Na+ [cytosol] + proline [extracellular]. MAR05716, encoded by SLC7A6. PMID 14770309, 14770310.
- cysteine [cytosol] + leucine [extracellular] + Na+ [extracellular] => cysteine [extracellular] + leucine [cytosol] + Na+ [cytosol]. MAR05730, encoded by SLC7A6. PMID 14770309, 14770310.
- cysteine [extracellular] + Na+ [extracellular] + valine [cytosol] => cysteine [cytosol] + Na+ [cytosol] + valine [extracellular]. MAR05718, encoded by SLC7A6. PMID 14770309, 14770310.
- cysteine [cytosol] + Na+ [extracellular] + proline [extracellular] => cysteine [extracellular] + Na+ [cytosol] + proline [cytosol]. MAR05745, encoded by SLC7A6. PMID 14770309, 14770310.
- cysteine [extracellular] + Na+ [extracellular] + threonine [cytosol] => cysteine [cytosol] + Na+ [cytosol] + threonine [extracellular]. MAR05719, encoded by SLC7A6 or SLC1A5 or SLC1A4 or SLC7A11. PMID 14770309, 14770310.
- cysteine [cytosol] + Na+ [extracellular] + valine [extracellular] => cysteine [extracellular] + Na+ [cytosol] + valine [cytosol]. MAR05775, encoded by SLC7A6. PMID 14770309, 14770310.
- cysteine [extracellular] + homoserine [cytosol] + Na+ [extracellular] => cysteine [cytosol] + homoserine [extracellular] + Na+ [cytosol]. MAR05720, encoded by SLC7A6. PMID 14770309, 14770310.
- cysteine [cytosol] + Na+ [extracellular] + threonine [extracellular] => cysteine [extracellular] + Na+ [cytosol] + threonine [cytosol]. MAR05790, encoded by SLC7A6 or SLC1A5 or SLC1A4. PMID 14770309, 14770310.
- cysteine [extracellular] + isoleucine [cytosol] + Na+ [extracellular] => cysteine [cytosol] + isoleucine [extracellular] + Na+ [cytosol]. MAR05721, encoded by SLC7A6. PMID 14770309, 14770310.
- cysteine [cytosol] + homoserine [extracellular] + Na+ [extracellular] => cysteine [extracellular] + homoserine [cytosol] + Na+ [cytosol]. MAR05805, encoded by SLC7A6. PMID 14770309, 14770310.
- cysteine [extracellular] + lysine [cytosol] + Na+ [extracellular] => cysteine [cytosol] + lysine [extracellular] + Na+ [cytosol]. MAR05867, encoded by SLC7A6. PMID 14770309, 14770310.
- cysteine [cytosol] + isoleucine [extracellular] + Na+ [extracellular] => cysteine [extracellular] + isoleucine [cytosol] + Na+ [cytosol]. MAR05820, encoded by SLC7A6. PMID 14770309, 14770310.
- cysteine [extracellular] + Na+ [extracellular] + ornithine [cytosol] => cysteine [cytosol] + Na+ [cytosol] + ornithine [extracellular]. MAR05869, encoded by SLC7A6. PMID 14770309, 14770310.
- cysteine [cytosol] + lysine [extracellular] => cysteine [extracellular] + lysine [cytosol]. MAR05915, encoded by SLC7A9 and SLC7A6 and SLC3A1. PMID 14770309, 14770310.
- cysteine [extracellular] + histidine [cytosol] + Na+ [extracellular] => cysteine [cytosol] + histidine [extracellular] + Na+ [cytosol]. MAR05870, encoded by SLC7A6. PMID 14770309, 14770310.
- cysteine [cytosol] + ornithine [extracellular] => cysteine [extracellular] + ornithine [cytosol]. MAR05947, encoded by SLC7A9 and SLC7A6 and SLC3A1. PMID 14770309, 14770310.
- cysteine [extracellular] + Na+ [extracellular] => cysteine [cytosol] + Na+ [cytosol]. MAR06377, encoded by SLC6A15 or SLC1A5 or SLC1A4 or SLC38A4 or SLC6A19. PMID 12845534, 10823827, 11452978, 15632147.
- cysteine [cytosol] + histidine [extracellular] => cysteine [extracellular] + histidine [cytosol]. MAR05963, encoded by SLC7A9 and SLC7A6 and SLC3A1. PMID 14770309, 14770310.
- chloride [extracellular] + cysteine [extracellular] + 2 Na+ [extracellular] => chloride [cytosol] + cysteine [cytosol] + 2 Na+ [cytosol]. MAR09599, encoded by SLC6A9 or SLC6A14.
- cysteine [cytosol] => cysteine [mitochondria]. MAR05121, no gene assigned. PMID 911815, 12930836, 16288981.
- cysteine [extracellular] + H+ [cytosol] + Na+ [extracellular] <=> cysteine [cytosol] + H+ [extracellular] + Na+ [cytosol]. Transport of L-Cysteine with Symport of Sodium And Antiport of Proton by Snat5 Transporter, encoded by SLC38A5. PMID 12845534, 4652039, 18195088.
- chloride [extracellular] + cysteine [extracellular] + Na+ [extracellular] => chloride [cytosol] + cysteine [cytosol] + Na+ [cytosol]. Cysteine Transport by B0At3, encoded by CLTRN and SLC6A18.
- glutamine [extracellular] + histidine [cytosol] + Na+ [extracellular] => glutamine [cytosol] + histidine [extracellular] + Na+ [cytosol]. MAR05840, encoded by SLC7A6. PMID 14770309, 14770310.
- glutamine [cytosol] + leucine [extracellular] + Na+ [extracellular] => glutamine [extracellular] + leucine [cytosol] + Na+ [cytosol]. MAR05724, encoded by SLC7A6. PMID 14770309, 14770310.
- glutamine [extracellular] + leucine [cytosol] + Na+ [extracellular] => glutamine [cytosol] + leucine [extracellular] + Na+ [cytosol]. MAR05625, encoded by SLC7A6 or SLC7A5. PMID 14770309, 14770310.
- glutamine [cytosol] + Na+ [extracellular] + proline [extracellular] => glutamine [extracellular] + Na+ [cytosol] + proline [cytosol]. MAR05739, encoded by SLC7A6. PMID 14770309, 14770310.
- glutamine [extracellular] + Na+ [extracellular] + proline [cytosol] => glutamine [cytosol] + Na+ [cytosol] + proline [extracellular]. MAR05626, encoded by SLC7A6 or SLC7A5. PMID 14770309, 14770310.
- glutamine [cytosol] + Na+ [extracellular] + valine [extracellular] => glutamine [extracellular] + Na+ [cytosol] + valine [cytosol]. MAR05769, encoded by SLC7A6. PMID 14770309, 14770310.
- glutamine [extracellular] + Na+ [extracellular] + valine [cytosol] => glutamine [cytosol] + Na+ [cytosol] + valine [extracellular]. MAR05628, encoded by SLC7A6 or SLC7A5. PMID 14770309, 14770310.
- glutamine [cytosol] + Na+ [extracellular] + threonine [extracellular] => glutamine [extracellular] + Na+ [cytosol] + threonine [cytosol]. MAR05784, encoded by SLC7A6 or SLC1A5. PMID 14770309, 14770310.
- glutamine [extracellular] + Na+ [extracellular] + threonine [cytosol] => glutamine [cytosol] + Na+ [cytosol] + threonine [extracellular]. MAR05629, encoded by SLC7A6 or SLC1A5. PMID 14770309, 14770310.
- glutamine [cytosol] + homoserine [extracellular] + Na+ [extracellular] => glutamine [extracellular] + homoserine [cytosol] + Na+ [cytosol]. MAR05799, encoded by SLC7A6. PMID 14770309, 14770310.
- glutamine [extracellular] + homoserine [cytosol] + Na+ [extracellular] => glutamine [cytosol] + homoserine [extracellular] + Na+ [cytosol]. MAR05630, encoded by SLC7A6 or SLC7A5. PMID 14770309, 14770310.
- glutamine [cytosol] + isoleucine [extracellular] + Na+ [extracellular] => glutamine [extracellular] + isoleucine [cytosol] + Na+ [cytosol]. MAR05814, encoded by SLC7A6. PMID 14770309, 14770310.
- glutamine [extracellular] + isoleucine [cytosol] + Na+ [extracellular] => glutamine [cytosol] + isoleucine [extracellular] + Na+ [cytosol]. MAR05631, encoded by SLC7A6 or SLC7A5. PMID 14770309, 14770310.
- glutamine [cytosol] + lysine [extracellular] => glutamine [extracellular] + lysine [cytosol]. MAR05909, encoded by SLC7A9 and SLC7A6 and SLC3A1. PMID 14770309, 14770310.
- glutamine [extracellular] + lysine [cytosol] + Na+ [extracellular] => glutamine [cytosol] + lysine [extracellular] + Na+ [cytosol]. MAR05837, encoded by SLC7A6. PMID 14770309, 14770310.
- glutamine [cytosol] + ornithine [extracellular] => glutamine [extracellular] + ornithine [cytosol]. MAR05941, encoded by SLC7A9 and SLC7A6 and SLC3A1. PMID 14770309, 14770310.
- glutamine [extracellular] + Na+ [extracellular] + ornithine [cytosol] => glutamine [cytosol] + Na+ [cytosol] + ornithine [extracellular]. MAR05839, encoded by SLC7A6. PMID 14770309, 14770310.
- glutamine [cytosol] + histidine [extracellular] => glutamine [extracellular] + histidine [cytosol]. MAR05957, encoded by SLC7A9 and SLC7A6 and SLC3A1. PMID 14770309, 14770310.
- glutamine [extracellular] + H+ [cytosol] + Na+ [extracellular] <=> glutamine [cytosol] + H+ [extracellular] + Na+ [cytosol]. MAR06380, encoded by SLC38A5 or SLC38A3. PMID 12845534.
- D-alanine [cytosol] + glutamine [extracellular] <=> D-alanine [extracellular] + glutamine [cytosol]. MAR07643, encoded by SLC7A10 and SLC3A2.
- D-alanine [cytosol] + glycine [extracellular] <=> D-alanine [extracellular] + glycine [cytosol]. MAR07644, encoded by SLC7A10 and SLC3A2.
- D-alanine [extracellular] + H+ [extracellular] => D-alanine [cytosol] + H+ [cytosol]. MAR07645, encoded by SLC36A1.
- D-alanine [cytosol] => D-alanine [peroxisome]. MAR07646, encoded by SLC36A1.
- D-alanine [cytosol] + H+ [cytosol] <=> D-alanine [lysosome] + H+ [lysosome]. MAR08688, encoded by SLC36A1.
- D-alanine [extracellular] => D-alanine [cytosol]. MAR09190, encoded by SLC7A10 and SLC3A2.
- glycine [cytosol] + Na+ [extracellular] + serine [extracellular] => glycine [extracellular] + Na+ [cytosol] + serine [cytosol]. MAR05632, encoded by SLC7A6 or SLC7A5. PMID 14770309, 14770310.
- glycine [extracellular] + Na+ [extracellular] + serine [cytosol] => glycine [cytosol] + Na+ [cytosol] + serine [extracellular]. MAR05589, encoded by SLC7A6 or SLC7A5. PMID 14770309, 14770310.
- glycine [cytosol] + methionine [extracellular] + Na+ [extracellular] => glycine [extracellular] + methionine [cytosol] + Na+ [cytosol]. MAR05647, encoded by SLC7A6 or SLC7A5. PMID 14770309, 14770310.
- glycine [extracellular] + methionine [cytosol] + Na+ [extracellular] => glycine [cytosol] + methionine [extracellular] + Na+ [cytosol]. MAR05590, encoded by SLC7A6 or SLC7A5. PMID 14770309, 14770310.
- glycine [cytosol] + Na+ [extracellular] + tryptophan [extracellular] => glycine [extracellular] + Na+ [cytosol] + tryptophan [cytosol]. MAR05662, encoded by SLC7A6 or SLC7A5. PMID 14770309, 14770310.
- glycine [extracellular] + Na+ [extracellular] + tryptophan [cytosol] => glycine [cytosol] + Na+ [cytosol] + tryptophan [extracellular]. MAR05591, encoded by SLC7A6 or SLC7A5. PMID 14770309, 14770310.
- glycine [cytosol] + Na+ [extracellular] + phenylalanine [extracellular] => glycine [extracellular] + Na+ [cytosol] + phenylalanine [cytosol]. MAR05677, encoded by SLC7A6. PMID 14770309, 14770310.
- glycine [extracellular] + Na+ [extracellular] + phenylalanine [cytosol] => glycine [cytosol] + Na+ [cytosol] + phenylalanine [extracellular]. MAR05592, encoded by SLC7A6 or SLC7A5. PMID 14770309, 14770310.
- glycine [cytosol] + Na+ [extracellular] + tyrosine [extracellular] => glycine [extracellular] + Na+ [cytosol] + tyrosine [cytosol]. MAR05692, encoded by SLC7A6. PMID 14770309, 14770310.
- glycine [extracellular] + Na+ [extracellular] + tyrosine [cytosol] => glycine [cytosol] + Na+ [cytosol] + tyrosine [extracellular]. MAR05593, encoded by SLC7A6 or SLC7A5. PMID 14770309, 14770310.
- glycine [cytosol] + leucine [extracellular] + Na+ [extracellular] => glycine [extracellular] + leucine [cytosol] + Na+ [cytosol]. MAR05722, encoded by SLC7A6. PMID 14770309, 14770310.
- glycine [extracellular] + leucine [cytosol] + Na+ [extracellular] => glycine [cytosol] + leucine [extracellular] + Na+ [cytosol]. MAR05595, encoded by SLC7A6 or SLC7A5. PMID 14770309, 14770310.
- glycine [cytosol] + Na+ [extracellular] + proline [extracellular] => glycine [extracellular] + Na+ [cytosol] + proline [cytosol]. MAR05737, encoded by SLC7A6. PMID 14770309, 14770310.
- glycine [extracellular] + Na+ [extracellular] + proline [cytosol] => glycine [cytosol] + Na+ [cytosol] + proline [extracellular]. MAR05596, encoded by SLC7A6 or SLC7A5. PMID 14770309, 14770310.
- glycine [cytosol] + Na+ [extracellular] + valine [extracellular] => glycine [extracellular] + Na+ [cytosol] + valine [cytosol]. MAR05767, encoded by SLC7A6. PMID 14770309, 14770310.
- glycine [extracellular] + Na+ [extracellular] + valine [cytosol] => glycine [cytosol] + Na+ [cytosol] + valine [extracellular]. MAR05598, encoded by SLC7A6 or SLC7A5. PMID 14770309, 14770310.
- glycine [cytosol] + Na+ [extracellular] + threonine [extracellular] => glycine [extracellular] + Na+ [cytosol] + threonine [cytosol]. MAR05782, encoded by SLC7A6. PMID 14770309, 14770310.
- glycine [extracellular] + Na+ [extracellular] + threonine [cytosol] => glycine [cytosol] + Na+ [cytosol] + threonine [extracellular]. MAR05599, encoded by SLC7A6 or SLC7A5. PMID 14770309, 14770310.
- glycine [cytosol] + homoserine [extracellular] + Na+ [extracellular] => glycine [extracellular] + homoserine [cytosol] + Na+ [cytosol]. MAR05797, encoded by SLC7A6. PMID 14770309, 14770310.
- glycine [extracellular] + homoserine [cytosol] + Na+ [extracellular] => glycine [cytosol] + homoserine [extracellular] + Na+ [cytosol]. MAR05600, encoded by SLC7A6 or SLC7A5. PMID 14770309, 14770310.
- glycine [cytosol] + isoleucine [extracellular] + Na+ [extracellular] => glycine [extracellular] + isoleucine [cytosol] + Na+ [cytosol]. MAR05812, encoded by SLC7A6. PMID 14770309, 14770310.
- glycine [extracellular] + isoleucine [cytosol] + Na+ [extracellular] => glycine [cytosol] + isoleucine [extracellular] + Na+ [cytosol]. MAR05601, encoded by SLC7A6 or SLC7A5. PMID 14770309, 14770310.
- glycine [cytosol] + lysine [extracellular] => glycine [extracellular] + lysine [cytosol]. MAR05907, encoded by SLC7A9 and SLC7A6 and SLC3A1. PMID 14770309, 14770310.
- glycine [extracellular] + lysine [cytosol] + Na+ [extracellular] => glycine [cytosol] + lysine [extracellular] + Na+ [cytosol]. MAR05827, encoded by SLC7A6. PMID 14770309, 14770310.
- glycine [cytosol] + ornithine [extracellular] => glycine [extracellular] + ornithine [cytosol]. MAR05939, encoded by SLC7A9 and SLC7A6 and SLC3A1. PMID 14770309, 14770310.
- glycine [extracellular] + Na+ [extracellular] + ornithine [cytosol] => glycine [cytosol] + Na+ [cytosol] + ornithine [extracellular]. MAR05829, encoded by SLC7A6. PMID 14770309, 14770310.
- glycine [cytosol] + histidine [extracellular] => glycine [extracellular] + histidine [cytosol]. MAR05955, encoded by SLC7A9 and SLC7A6 and SLC3A1. PMID 14770309, 14770310.
- glycine [extracellular] + H+ [extracellular] => glycine [cytosol] + H+ [cytosol]. MAR06371, encoded by SLC36A1 or SLC36A4 or SLC36A3 or SLC36A2. PMID 12748860.
- ATP [cytosol] + 3 glycine [cytosol] + H2O [cytosol] => ADP [cytosol] + 3 glycine [extracellular] + H+ [cytosol] + Pi [cytosol]. MAR07737, encoded by SLC32A1.
- D-serine [cytosol] + glycine [extracellular] <=> D-serine [extracellular] + glycine [cytosol]. MAR08734, encoded by SLC7A10 and SLC3A2.
- D-serine [cytosol] + glutamine [extracellular] <=> D-serine [extracellular] + glutamine [cytosol]. MAR08733, encoded by SLC7A10 and SLC3A2.
- D-serine [extracellular] => D-serine [cytosol]. MAR09191, encoded by SLC7A10 and SLC3A2.
- glutamine [cytosol] + H+ [inner mitochondria] => glutamine [mitochondria] + H+ [mitochondria]. MAR05101, no gene assigned. PMID 11004451, 2015813.
- glutamine [mitochondria] + H+ [inner mitochondria] => glutamine [cytosol] + H+ [mitochondria]. MAR05102, no gene assigned.
- glutamine [cytosol] => glutamine [mitochondria]. L-Glutamine Transport via Electroneutral Transporter, no gene assigned.
- glycine [cytosol] <=> glycine [mitochondria]. MAR05124, encoded by SLC25A38. PMID 27476175.
- glycine [cytosol] <=> glycine [peroxisome]. MAR03848, no gene assigned.
- glycine [lysosome] + H+ [lysosome] <=> glycine [cytosol] + H+ [cytosol]. Transport of Glycine   via Proton Symport, Reversible, Lysosomal (EC 2.7.1.31), encoded by SLC36A1. PMID 11390972, 11959859.
- ATP [cytosol] + glycine [cytosol] + H2O [cytosol] => ADP [cytosol] + glycine [extracellular] + H+ [cytosol] + Pi [cytosol]. Secretion of Glycine  via Secretory Vesicle (ATP Driven), encoded by SLC32A1. PMID 12750892, 15383652.
- glycine [extracellular] + H+ [cytosol] + Na+ [extracellular] => glycine [cytosol] + H+ [extracellular] + Na+ [cytosol]. MAR09606, encoded by SLC38A5.
- H2O + Glycyl-Glycine <=> 2 glycine in the cytosol. Hydrolysis of Glycylycine for Uptake, encoded by CNDP2 or CNDP1. PMID 6993048, 4652039, 4919261, 20178671, 12473676.
- H2O + Glycylsarcosine <=> glycine + sarcosine in the cytosol. Hydrolysis of Glycylsarcosine for Uptake, encoded by TPP1. PMID 6746633, 4778946, 7171621, 3293467.
- H2O + L-Prolinylglycine <=> glycine + proline in the cytosol. Hydrolysis of Glycylproline, encoded by PEPD. PMID 15552267.
- H2O + Leucyl-Glycine <=> glycine + leucine in the cytosol. Hydrolysis of Leucylglycine, no gene assigned. most probable reaction. added during gap filling.
- H2O + Glycylleucine <=> glycine + leucine in the cytosol. Hydrolysis of Glycylleucine, encoded by DPEP1 or CNDP2. PMID 4074331, 964683.
- H2O + Glycylproline <=> glycine + proline in the cytosol. Hydrolysis of Prolylglycine, encoded by PEPD. PMID 14580160, 2317925, 18340504, 5817414.
- proline [cytosol] => proline [extracellular]. MAR05087, encoded by SLC7A2 or SLC7A8 or SLC7A5 or SLC36A1 or SLC7A1 or SLC43A1 or SLC7A7 or SLC7A3 or SLC43A2. PMID 12930836, 16288981, 911815, 10049700, 10574970, 11389679, 11557028, 11564694, 12824232, 14574404.
- Na+ [extracellular] + proline [extracellular] => Na+ [cytosol] + proline [cytosol]. MAR05322, encoded by SLC6A7 or SLC6A15 or SLC38A1 or SLC38A2 or SLC38A4 or SLC6A20. PMID 12845534, 10823827, 11452978, 15632147.
- proline [cytosol] + serine [extracellular] <=> proline [extracellular] + serine [cytosol]. MAR05506, encoded by SLC7A5. PMID 14770309, 14770310.
- methionine [cytosol] + proline [extracellular] <=> methionine [extracellular] + proline [cytosol]. MAR05517, encoded by SLC7A5. PMID 14770309, 14770310.
- methionine [cytosol] + serine [extracellular] <=> methionine [extracellular] + serine [cytosol]. MAR05500, encoded by SLC7A5. PMID 14770309, 14770310.
- methionine [cytosol] + tryptophan [extracellular] <=> methionine [extracellular] + tryptophan [cytosol]. MAR05512, encoded by SLC7A5. PMID 14770309, 14770310.
- methionine [cytosol] + phenylalanine [extracellular] <=> methionine [extracellular] + phenylalanine [cytosol]. MAR05513, encoded by SLC7A5. PMID 14770309, 14770310.
- methionine [cytosol] + tyrosine [extracellular] <=> methionine [extracellular] + tyrosine [cytosol]. MAR05514, encoded by SLC7A5. PMID 14770309, 14770310.
- leucine [cytosol] + methionine [extracellular] <=> leucine [extracellular] + methionine [cytosol]. MAR05516, encoded by SLC7A5 and SLC3A2. PMID 14770309, 14770310.
- leucine [cytosol] <=> leucine [extracellular]. MAR05085, encoded by (SLC7A8 and SLC3A2) or SLC7A2 or SLC7A5 or SLC36A1 or SLC7A1 or SLC43A1 or SLC7A7 or SLC7A3 or SLC43A2. PMID 12930836, 16288981, 911815, 10049700, 10574970, 11389679, 11557028, 11564694, 12824232, 14574404.
- leucine [extracellular] + Na+ [extracellular] => leucine [cytosol] + Na+ [cytosol]. MAR05315, encoded by SLC7A2 or SLC6A15 or SLC38A1 or SLC38A2 or SLC38A4 or SLC7A1 or SLC7A3 or SLC3A2 or SLC6A19. PMID 12930836, 17322374.
- leucine [cytosol] + serine [extracellular] <=> leucine [extracellular] + serine [cytosol]. MAR05505, encoded by SLC7A5. PMID 14770309, 14770310.
- leucine [cytosol] + tryptophan [extracellular] <=> leucine [extracellular] + tryptophan [cytosol]. MAR05526, encoded by SLC7A5. PMID 14770309, 14770310.
- leucine [cytosol] + phenylalanine [extracellular] <=> leucine [extracellular] + phenylalanine [cytosol]. MAR05535, encoded by SLC7A5 or ABCA1. PMID 14770309, 14770310.
- leucine [cytosol] + tyrosine [extracellular] <=> leucine [extracellular] + tyrosine [cytosol]. MAR05543, encoded by SLC7A5. PMID 14770309, 14770310.
- leucine [cytosol] + proline [extracellular] <=> leucine [extracellular] + proline [cytosol]. MAR05557, encoded by SLC7A5. PMID 14770309, 14770310.
- leucine [cytosol] + valine [extracellular] <=> leucine [extracellular] + valine [cytosol]. MAR05559, encoded by SLC7A5. PMID 14770309, 14770310.
- leucine [cytosol] + threonine [extracellular] <=> leucine [extracellular] + threonine [cytosol]. MAR05560, encoded by SLC7A5. PMID 14770309, 14770310.
- homoserine [cytosol] + leucine [extracellular] <=> homoserine [extracellular] + leucine [cytosol]. MAR05561, encoded by SLC7A5. PMID 14770309, 14770310.
- homoserine [cytosol] <=> homoserine [extracellular]. MAR05441, encoded by SLC43A1. PMID 12930836, 16288981, 911815, 10049700, 10574970, 11389679, 11557028, 11564694, 12824232, 14574404.
- homoserine [cytosol] + serine [extracellular] <=> homoserine [extracellular] + serine [cytosol]. MAR05510, encoded by SLC7A5. PMID 14770309, 14770310.
- homoserine [cytosol] + methionine [extracellular] <=> homoserine [extracellular] + methionine [cytosol]. MAR05521, encoded by SLC7A5. PMID 14770309, 14770310.
- homoserine [cytosol] + tryptophan [extracellular] <=> homoserine [extracellular] + tryptophan [cytosol]. MAR05531, encoded by SLC7A5 or ABCA1. PMID 14770309, 14770310.
- homoserine [cytosol] + phenylalanine [extracellular] <=> homoserine [extracellular] + phenylalanine [cytosol]. MAR05540, encoded by SLC7A5 or ABCA1. PMID 14770309, 14770310.
- homoserine [cytosol] + tyrosine [extracellular] <=> homoserine [extracellular] + tyrosine [cytosol]. MAR05548, encoded by SLC7A5. PMID 14770309, 14770310.
- homoserine [cytosol] + proline [extracellular] <=> homoserine [extracellular] + proline [cytosol]. MAR05566, encoded by SLC7A5. PMID 14770309, 14770310.
- homoserine [cytosol] + valine [extracellular] <=> homoserine [extracellular] + valine [cytosol]. MAR05573, encoded by SLC7A5. PMID 14770309, 14770310.
- homoserine [cytosol] + threonine [extracellular] <=> homoserine [extracellular] + threonine [cytosol]. MAR05575, encoded by SLC7A5. PMID 14770309, 14770310.
- homoserine [cytosol] + isoleucine [extracellular] <=> homoserine [extracellular] + isoleucine [cytosol]. MAR05577, encoded by SLC7A5. PMID 14770309, 14770310.
- homoserine [extracellular] + Na+ [extracellular] + serine [cytosol] => homoserine [cytosol] + Na+ [cytosol] + serine [extracellular]. MAR05800, encoded by SLC7A6. PMID 14770309, 14770310.
- homoserine [cytosol] + Na+ [extracellular] + serine [extracellular] => homoserine [extracellular] + Na+ [cytosol] + serine [cytosol]. MAR05645, encoded by SLC7A6 or SLC7A5. PMID 14770309, 14770310.
- homoserine [extracellular] + methionine [cytosol] + Na+ [extracellular] => homoserine [cytosol] + methionine [extracellular] + Na+ [cytosol]. MAR05801, encoded by SLC7A6. PMID 14770309, 14770310.
- homoserine [cytosol] + methionine [extracellular] + Na+ [extracellular] => homoserine [extracellular] + methionine [cytosol] + Na+ [cytosol]. MAR05660, encoded by SLC7A6 or SLC7A5. PMID 14770309, 14770310.
- homoserine [extracellular] + Na+ [extracellular] + tryptophan [cytosol] => homoserine [cytosol] + Na+ [cytosol] + tryptophan [extracellular]. MAR05802, encoded by SLC7A6. PMID 14770309, 14770310.
- homoserine [cytosol] + Na+ [extracellular] + tryptophan [extracellular] => homoserine [extracellular] + Na+ [cytosol] + tryptophan [cytosol]. MAR05675, encoded by SLC7A6 or SLC7A5. PMID 14770309, 14770310.
- homoserine [extracellular] + Na+ [extracellular] + phenylalanine [cytosol] => homoserine [cytosol] + Na+ [cytosol] + phenylalanine [extracellular]. MAR05803, encoded by SLC7A6. PMID 14770309, 14770310.
- homoserine [cytosol] + Na+ [extracellular] + phenylalanine [extracellular] => homoserine [extracellular] + Na+ [cytosol] + phenylalanine [cytosol]. MAR05690, encoded by SLC7A6. PMID 14770309, 14770310.